Ethylbenzene degradation in Xanthomonas citri subsp. citri Aw12879
Subsystem of Path2Models BMID000000142287, a genome-scale metabolic model of Xanthomonas citri subsp. citri Aw12879. It holds 1 reaction and 1 gene.
The model assigns no subsystems; reactions are grouped by the KEGG pathway of their KEGG reaction, so a group may be only a fragment of its pathway. Arrows are two-way because the pipeline did not curate directions.

1. R05440, EC 1.14.12.-
   H(+) + NADH(2-) + ethylbenzene + dioxygen <=> cis-1,2-dihydro-3-ethylcatechol + NAD(+)  (intracellular)
   Genes: XCAW_03218